One subsystem of ecModel_batch (SysBioChalmers/workshops), a genome-scale metabolic model of Saccharomyces cerevisiae S288C: 64 reactions and 26 genes.

- ATP + D-galactose + 1.2456e-05 prot_P04385 -> ADP + alpha-D-galactose 1-phosphate + H+ in the cytoplasm. galactokinase (No1), encoded by GAL1 [YBR020W].
- alpha-D-galactose 1-phosphate + H+ + UTP + 7.716e-06 prot_P08431 -> diphosphate + UDP-D-galactose in the cytoplasm. galactose-1-phosphate uridylyltransferase (No1), encoded by GAL7 [YBR018C].
- UDP-D-galactose + 6.8083e-06 prot_P04397 -> UDP-D-glucose in the cytoplasm. UDPglucose 4-epimerase (reversible) (No1), encoded by GAL10 [YBR019C].
- UDP-D-glucose + 6.8083e-06 prot_P04397 -> UDP-D-galactose in the cytoplasm. UDPglucose 4-epimerase (No1), encoded by GAL10 [YBR019C].
- D-glucose 1-phosphate + UDP-D-galactose + 7.716e-06 prot_P08431 -> alpha-D-galactose 1-phosphate + UDP-D-glucose in the cytoplasm. UDPglucose--hexose-1-phosphate uridylyltransferase (reversible) (No1), encoded by GAL7 [YBR018C].
- alpha-D-galactose 1-phosphate + UDP-D-glucose + 7.716e-06 prot_P08431 -> D-glucose 1-phosphate + UDP-D-galactose in the cytoplasm. UDPglucose--hexose-1-phosphate uridylyltransferase (No1), encoded by GAL7 [YBR018C].
- D-glucose 1-phosphate + H+ + UTP -> pmet_r_1084 in the cytoplasm. UTP-glucose-1-phosphate uridylyltransferase (arm), encoded by YHL012W or UGP1 [YKL035W].
- pmet_r_1084 + 2.9728e-06 prot_P38709 -> diphosphate + UDP-D-glucose in the cytoplasm. UTP-glucose-1-phosphate uridylyltransferase (No1), encoded by YHL012W.
- diphosphate + UDP-D-glucose -> pmet_r_1084_REV in the cytoplasm. UTP-glucose-1-phosphate uridylyltransferase (reversible) (arm), encoded by YHL012W or UGP1 [YKL035W].
- 4.3745e-05 prot_P38709 + pmet_r_1084_REV -> D-glucose 1-phosphate + H+ + UTP in the cytoplasm. UTP-glucose-1-phosphate uridylyltransferase (reversible) (No1), encoded by YHL012W.
- D-glucose 1-phosphate -> pmet_r_0888_REV in the cytoplasm. phosphoglucomutase (reversible) (arm), encoded by PGM2 [YMR105C] or PGM1 [YKL127W].
- 1.292e-06 prot_P37012 + pmet_r_0888_REV -> D-glucose 6-phosphate in the cytoplasm. phosphoglucomutase (reversible) (No1), encoded by PGM2 [YMR105C].
- D-glucose 6-phosphate + 4.0552e-07 prot_P12709 -> D-fructose 6-phosphate in the cytoplasm. glucose-6-phosphate isomerase (No1), encoded by PGI1 [YBR196C].
- D-fructose 6-phosphate + L-glutamine -> pmet_r_0477 in the cytoplasm. glutamine-fructose-6-phosphate transaminase (arm), encoded by YMR084W or GFA1 [YKL104C].
- pmet_r_0477 + 7.8247e-06 prot_A2P2R3 -> alpha-D-glucosamine 6-phosphate + L-glutamate in the cytoplasm. glutamine-fructose-6-phosphate transaminase (No1), encoded by YMR084W.
- acetyl-CoA + alpha-D-glucosamine 6-phosphate + 7.3099e-06 prot_P43577 -> CoA + H+ + N-acetyl-D-glucosamine 6-phosphate in the cytoplasm. N-acetylglucosamine-6-phosphate synthase (No1), encoded by GNA1 [YFL017C].
- N-acetyl-D-glucosamine 6-phosphate + 9.4482e-05 prot_P38628 -> N-acetyl-alpha-D-glucosamine 1-phosphate in the cytoplasm. phosphoacetylglucosamine mutase (No1), encoded by PCM1 [YEL058W].
- H+ + N-acetyl-alpha-D-glucosamine 1-phosphate + UTP + 7.8691e-05 prot_P43123 -> diphosphate + UDP-N-acetyl-alpha-D-glucosamine in the cytoplasm. UDP-N-acetylglucosamine diphosphorylase (No1), encoded by QRI1 [YDL103C].
- UDP-N-acetyl-alpha-D-glucosamine -> pmet_r_0272 in the cytoplasm. chitin synthase (arm), encoded by CHS3 [YBR023C] or CHS2 [YBR038W] or CHS1 [YNL192W].
- pmet_r_0272 + 6.8477e-07 prot_P29465 -> chitin + H+ + UDP in the cytoplasm. chitin synthase (No1), encoded by CHS3 [YBR023C].
- chitin + H2O -> pmet_r_0271 in the cytoplasm. chitin deacetylase (arm), encoded by CDA1 [YLR307W] or CDA2 [YLR308W].
- pmet_r_0271 [cytoplasm] + 5.0272e-07 prot_Q06702 [cytoplasm] -> acetate [cytoplasm] + chitosan [cell envelope] + H+ [cytoplasm]. chitin deacetylase (No1), encoded by CDA1 [YLR307W].
- pmet_r_0271 [cytoplasm] + 5.0272e-07 prot_Q06703 [cytoplasm] -> acetate [cytoplasm] + chitosan [cell envelope] + H+ [cytoplasm]. chitin deacetylase (No2), encoded by CDA2 [YLR308W].
- pmet_r_0272 + 6.8477e-07 prot_P14180 -> chitin + H+ + UDP in the cytoplasm. chitin synthase (No2), encoded by CHS2 [YBR038W].
- pmet_r_0272 + 6.8477e-07 prot_P08004 -> chitin + H+ + UDP in the cytoplasm. chitin synthase (No3), encoded by CHS1 [YNL192W].
- diphosphate + UDP-N-acetyl-alpha-D-glucosamine + 3.3069e-05 prot_P43123 -> H+ + N-acetyl-alpha-D-glucosamine 1-phosphate + UTP in the cytoplasm. UDP-N-acetylglucosamine diphosphorylase (reversible) (No1), encoded by QRI1 [YDL103C].
- N-acetyl-alpha-D-glucosamine 1-phosphate + 9.4482e-05 prot_P38628 -> N-acetyl-D-glucosamine 6-phosphate in the cytoplasm. phosphoacetylglucosamine mutase (reversible) (No1), encoded by PCM1 [YEL058W].
- CoA + H+ + N-acetyl-D-glucosamine 6-phosphate + 7.3099e-06 prot_P43577 -> acetyl-CoA + alpha-D-glucosamine 6-phosphate in the cytoplasm. N-acetylglucosamine-6-phosphate synthase (reversible) (No1), encoded by GNA1 [YFL017C].
- alpha-D-glucosamine 6-phosphate + 9.4482e-05 prot_P38628 -> alpha-D-glucosamine 1-phosphate in the cytoplasm. phosphoglucosamine mutase (reversible) (No1), encoded by PCM1 [YEL058W].
- alpha-D-glucosamine 1-phosphate + 9.4482e-05 prot_P38628 -> alpha-D-glucosamine 6-phosphate in the cytoplasm. phosphoglucosamine mutase (No1), encoded by PCM1 [YEL058W].
- pmet_r_0477 + 7.8247e-06 prot_P14742 -> alpha-D-glucosamine 6-phosphate + L-glutamate in the cytoplasm. glutamine-fructose-6-phosphate transaminase (No2), encoded by GFA1 [YKL104C].
- D-fructose 6-phosphate + 4.0552e-07 prot_P12709 -> D-glucose 6-phosphate in the cytoplasm. glucose-6-phosphate isomerase (reversible) (No1), encoded by PGI1 [YBR196C].
- D-glucose 6-phosphate -> pmet_r_0888 in the cytoplasm. phosphoglucomutase (arm), encoded by PGM2 [YMR105C] or PGM1 [YKL127W].
- pmet_r_0888 + 1.292e-06 prot_P37012 -> D-glucose 1-phosphate in the cytoplasm. phosphoglucomutase (No1), encoded by PGM2 [YMR105C].
- pmet_r_0888 + 1.292e-06 prot_P33401 -> D-glucose 1-phosphate in the cytoplasm. phosphoglucomutase (No2), encoded by PGM1 [YKL127W].
- D-fructose 6-phosphate + 1.9701e-06 prot_P29952 -> D-mannose 6-phosphate in the cytoplasm. mannose-6-phosphate isomerase (reversible) (No1), encoded by PMI40 [YER003C].
- D-mannose 6-phosphate + 1.3889e-05 prot_P29952 -> D-fructose 6-phosphate in the cytoplasm. mannose-6-phosphate isomerase (No1), encoded by PMI40 [YER003C].
- D-mannose 6-phosphate + 0.0003367 prot_P07283 -> D-mannose 1-phosphate in the cytoplasm. phosphomannomutase (reversible) (No1), encoded by SEC53 [YFL045C].
- D-mannose 1-phosphate + GTP + H+ + 1.418e-06 prot_P41940 -> diphosphate + GDP-alpha-D-mannose in the cytoplasm. mannose-1-phosphate guanylyltransferase (No1), encoded by PSA1 [YDL055C].
- D-mannose 1-phosphate + 6.3131e-05 prot_P07283 -> D-mannose 6-phosphate in the cytoplasm. phosphomannomutase (No1), encoded by SEC53 [YFL045C].
- 1.292e-06 prot_P33401 + pmet_r_0888_REV -> D-glucose 6-phosphate in the cytoplasm. phosphoglucomutase (reversible) (No2), encoded by PGM1 [YKL127W].
- 1.0288e-05 prot_P32861 + pmet_r_1084_REV -> D-glucose 1-phosphate + H+ + UTP in the cytoplasm. UTP-glucose-1-phosphate uridylyltransferase (reversible) (No2), encoded by UGP1 [YKL035W].
- pmet_r_1084 + 1.0288e-05 prot_P32861 -> diphosphate + UDP-D-glucose in the cytoplasm. UTP-glucose-1-phosphate uridylyltransferase (No2), encoded by UGP1 [YKL035W].
- ATP + D-fructose -> pmet_r_0533 in the cytoplasm. hexokinase (D-fructose:ATP) (arm), encoded by NGK1 [YLR446W] or HXK1 [YFR053C] or HXK2 [YGL253W].
- pmet_r_0533 + 4.4587e-06 prot_Q06204 -> ADP + D-fructose 6-phosphate + H+ in the cytoplasm. hexokinase (D-fructose:ATP) (No1), encoded by NGK1 [YLR446W].
- pmet_r_0533 + 1.0138e-06 prot_P04806 -> ADP + D-fructose 6-phosphate + H+ in the cytoplasm. hexokinase (D-fructose:ATP) (No2), encoded by HXK1 [YFR053C].
- pmet_r_0533 + 2.1924e-06 prot_P04807 -> ADP + D-fructose 6-phosphate + H+ in the cytoplasm. hexokinase (D-fructose:ATP) (No3), encoded by HXK2 [YGL253W].
- ATP + D-glucose -> pmet_r_0534 in the cytoplasm. hexokinase (D-glucose:ATP) (arm), encoded by NGK1 [YLR446W] or GLK1 [YCL040W] or HXK1 [YFR053C] or HXK2 [YGL253W].
- 0.00016633 prot_Q06204 + pmet_r_0534 -> ADP + D-glucose 6-phosphate + H+ in the cytoplasm. hexokinase (D-glucose:ATP) (No1), encoded by NGK1 [YLR446W].
- pmet_r_0534 + 1.0138e-06 prot_P17709 -> ADP + D-glucose 6-phosphate + H+ in the cytoplasm. hexokinase (D-glucose:ATP) (No2), encoded by GLK1 [YCL040W].
- 1.0138e-06 prot_P04806 + pmet_r_0534 -> ADP + D-glucose 6-phosphate + H+ in the cytoplasm. hexokinase (D-glucose:ATP) (No3), encoded by HXK1 [YFR053C].
- 2.1924e-06 prot_P04807 + pmet_r_0534 -> ADP + D-glucose 6-phosphate + H+ in the cytoplasm. hexokinase (D-glucose:ATP) (No4), encoded by HXK2 [YGL253W].
- ATP + D-mannose -> pmet_r_0535 in the cytoplasm. hexokinase (D-mannose:ATP) (arm), encoded by NGK1 [YLR446W] or HXK1 [YFR053C] or HXK2 [YGL253W].
- 4.4587e-06 prot_Q06204 + pmet_r_0535 -> ADP + D-mannose 6-phosphate + H+ in the cytoplasm. hexokinase (D-mannose:ATP) (No1), encoded by NGK1 [YLR446W].
- 1.0138e-06 prot_P04806 + pmet_r_0535 -> ADP + D-mannose 6-phosphate + H+ in the cytoplasm. hexokinase (D-mannose:ATP) (No2), encoded by HXK1 [YFR053C].
- 2.1924e-06 prot_P04807 + pmet_r_0535 -> ADP + D-mannose 6-phosphate + H+ in the cytoplasm. hexokinase (D-mannose:ATP) (No3), encoded by HXK2 [YGL253W].
- alpha-D-ribose 1-phosphate(2-) -> pmet_r_0907 in the cytoplasm. phosphopentomutase (arm), encoded by PGM1 [YKL127W] or PGM2 [YMR105C] or PRM15 [YMR278W].
- 1.292e-06 prot_P33401 + pmet_r_0907 -> ribose-5-phosphate in the cytoplasm. phosphopentomutase (No1), encoded by PGM1 [YKL127W].
- ribose-5-phosphate -> pmet_r_0907_REV in the cytoplasm. phosphopentomutase (reversible) (arm), encoded by PGM1 [YKL127W] or PGM2 [YMR105C] or PRM15 [YMR278W].
- 1.292e-06 prot_P33401 + pmet_r_0907_REV -> alpha-D-ribose 1-phosphate(2-) in the cytoplasm. phosphopentomutase (reversible) (No1), encoded by PGM1 [YKL127W].
- 1.292e-06 prot_P37012 + pmet_r_0907_REV -> alpha-D-ribose 1-phosphate(2-) in the cytoplasm. phosphopentomutase (reversible) (No2), encoded by PGM2 [YMR105C].
- 1.6057e-06 prot_Q03262 + pmet_r_0907_REV -> alpha-D-ribose 1-phosphate(2-) in the cytoplasm. phosphopentomutase (reversible) (No3), encoded by PRM15 [YMR278W].
- 1.292e-06 prot_P37012 + pmet_r_0907 -> ribose-5-phosphate in the cytoplasm. phosphopentomutase (No2), encoded by PGM2 [YMR105C].
- pmet_r_0907 + 1.6057e-06 prot_Q03262 -> ribose-5-phosphate in the cytoplasm. phosphopentomutase (No3), encoded by PRM15 [YMR278W].

Subsystem: Amino sugar and nucleotide sugar metabolism